One subsystem of tarmodel3 (hongzhonglu/AlphaGEM), a genome-scale metabolic model of an organism or community that the file does not name: 34 reactions.

1. ergosterol transport
   ergosterol [cytosol] <=> ergosterol [lp]

2. H+ diffusion
   H+ [cytosol] <=> H+ [lp]

3. coenzyme A: cytoplasm to LP
   CoA [cytosol] <=> CoA [lp]
   Evidence: PMID 22672422
   Note: MetaNetX ID curated (PR #220)

4. hexadecanoate (n-C16:0) transport, cytoplasm-lipid particle
   palmitate [cytosol] <=> palmitate [lp]

5. hexadecenoate (n-C16:1) transport, cytoplasm-lipid particle
   palmitoleate [cytosol] <=> palmitoleate [lp]

6. octadecanoate (n-C18:0) transport, cytoplasm-lipid particle
   stearate [cytosol] <=> stearate [lp]

7. octadecenoate (n-C18:1) transport, cytoplasm-lipid particle
   oleate [cytosol] <=> oleate [lp]

8. lauroyl-CoA transport, cytoplasm-lipid particle
   lauroyl-CoA [cytosol] <=> lauroyl-CoA [lp]

9. myristoyl-CoA transport, cytoplasm-lipid particle
   myristoyl-CoA [cytosol] <=> myristoyl-CoA [lp]

10. palmitoyl-CoA transport, cytoplasm-lipid particle
   palmitoyl-CoA [cytosol] <=> palmitoyl-CoA [lp]

11. palmitoleoyl-CoA transport, cytoplasm-lipid particle
   palmitoleoyl-CoA(4-) [cytosol] <=> palmitoleoyl-CoA(4-) [lp]

12. stearoyl-CoA transport, cytoplasm-lipid particle
   stearoyl-CoA [cytosol] <=> stearoyl-CoA [lp]

13. oleoyl-CoA transport, cytoplasm-lipid particle
   oleoyl-CoA [cytosol] <=> oleoyl-CoA [lp]

14. glycerol 3-phosphate transport, cytoplasm-lipid particle
   glycerol 3-phosphate [cytosol] <=> glycerol 3-phosphate [lp]

15. dihydroxyacetone phosphate transport, cytoplasm-lipid particle
   dihydroxyacetone phosphate [cytosol] <=> dihydroxyacetone phosphate [lp]

16. NADPH transport, cytoplasm-lipid particle
   NADPH [cytosol] <=> NADPH [lp]

17. NADP(+) transport, cytoplasm-lipid particle
   NADP(+) [cytosol] <=> NADP(+) [lp]

18. ATP transport, cytoplasm-lipid particle
   ATP [cytosol] <=> ATP [lp]

19. AMP transport, cytoplasm-lipid particle
   AMP [cytosol] <=> AMP [lp]

20. diphosphate transport, cytoplasm-lipid particle
   diphosphate [cytosol] <=> diphosphate [lp]

21. diglyceride (1-16:0, 2-16:1) transport, cytoplasm-lipid particle
   diglyceride (1-16:0, 2-16:1) [cytosol] <=> diglyceride (1-16:0, 2-16:1) [lp]

22. diglyceride (1-16:1, 2-16:1) transport, cytoplasm-lipid particle
   diglyceride (1-16:1, 2-16:1) [cytosol] <=> diglyceride (1-16:1, 2-16:1) [lp]

23. diglyceride (1-18:0, 2-16:1) transport, cytoplasm-lipid particle
   diglyceride (1-18:0, 2-16:1) [cytosol] <=> diglyceride (1-18:0, 2-16:1) [lp]

24. diglyceride (1-18:1, 2-16:1) transport, cytoplasm-lipid particle
   diglyceride (1-18:1, 2-16:1) [cytosol] <=> diglyceride (1-18:1, 2-16:1) [lp]

25. diglyceride (1-16:0, 2-18:1) transport, cytoplasm-lipid particle
   diglyceride (1-16:0, 2-18:1) [cytosol] <=> diglyceride (1-16:0, 2-18:1) [lp]

26. diglyceride (1-16:1, 2-18:1) transport, cytoplasm-lipid particle
   diglyceride (1-16:1, 2-18:1) [cytosol] <=> diglyceride (1-16:1, 2-18:1) [lp]

27. diglyceride (1-18:0, 2-18:1) transport, cytoplasm-lipid particle
   diglyceride (1-18:0, 2-18:1) [cytosol] <=> diglyceride (1-18:0, 2-18:1) [lp]

28. diglyceride (1-18:1, 2-18:1) transport, cytoplasm-lipid particle
   diglyceride (1-18:1, 2-18:1) [cytosol] <=> diglyceride (1-18:1, 2-18:1) [lp]

29. H2O transport, cytoplasm-lipid particle
   H2O [cytosol] <=> H2O [lp]

30. glycerol transport, lipid particle-cytoplasm
   glycerol [lp] <=> glycerol [cytosol]

31. docosanoyl-CoA transport, lipid particle-cytoplasm
   docosanoyl-CoA [lp] <=> docosanoyl-CoA [cytosol]

32. tetracosanoyl-CoA transport, lipid particle-cytoplasm
   tetracosanoyl-CoA [lp] <=> tetracosanoyl-CoA [cytosol]

33. hexacosanoyl-CoA transport, lipid particle-cytoplasm
   hexacosanoyl-CoA [lp] <=> hexacosanoyl-CoA [cytosol]

34. farnesyl diphosphate transport
   farnesyl diphosphate [cytosol] <=> farnesyl diphosphate [lp]
   Note: added after Gapfilling (PR #185); seed:rxn13290; unknown transporter

Subsystem: Transport [c, lp]